One subsystem of 2702.92 (emmamglass/bacterialvaginosis_interactions), a genome-scale metabolic model of Gardnerella vaginalis: 7 reactions and 6 genes.
The model file names no subsystems; reactions are grouped by the subsystem or pathway that their identifiers have in BiGG, VMH, KEGG or MetaCyc, so a group may be only a fragment of its pathway.
Identifiers like gvg:HMPREF0421_20811 are KEGG genes, often of other species, which seem to stand in for this genome's matching genes.

- CTP + 1,2-diacyl-sn-glycerol 3-phosphate ⇌ PPi + CDP-diacylglycerol in the cytosol. CTP:phosphatidate cytidyltransferase (EC 2.7.7.41), encoded by gvg:HMPREF0421_20811.
- CDP-diacylglycerol + Phosphatidylglycerol ⇌ Cardiolipin + CMP + H+ in the cytosol. Cdp-Diacylglycerol:Phosphatidylglycerol 3-Phosphatidyltransferase (EC 2.7.8.-), encoded by gvg:HMPREF0421_20814.
- Glycerol-3-phosphate + CDP-diacylglycerol ⇌ Phosphatidylglycerophosphate + CMP + H+ in the cytosol. CDPdiacylglycerol:sn-glycerol-3-phosphate 3-phosphatidyltransferase (EC 2.7.8.5), encoded by gvh:HMPREF9231_0710 or gvg:HMPREF0421_20870.
- ps_BS + H+ ⇌ Phosphatidylethanolamine + CO2 in the cytosol. Phsophatidyl-L-serine carboxy-lyase (EC 4.1.1.65), encoded by tts:Ththe16_1193.
- NAD + Glycerol-3-phosphate ⇌ NADH + H+ + Glycerone-phosphate in the cytosol. 1.1.1.8-RXN (EC 1.1.1.94), encoded by gvh:HMPREF9231_1244.
- NADP + Glycerol-3-phosphate ⇌ NADPH + H+ + Glycerone-phosphate in the cytosol. Glycerol-3-Phosphate Dehydrogenase (Nad(P)+)-(Nadp) (EC 1.1.1.94), encoded by gvh:HMPREF9231_1244.
- CTP + Glycerol-3-phosphate ⇌ CDPglycerol + PPi in the cytosol. CTP:sn-glycerol-3-phosphate cytidylyltransferase (EC 2.7.7.39), no gene assigned.

Subsystem: Glycerophospholipid metabolism